One subsystem of bin15.mdl (vicru93/Community-scale-metabolic-modelling-in-AD), a genome-scale metabolic model of an organism or community that the file does not name: 5 reactions and 4 genes.
The model file names no subsystems; reactions are grouped by the subsystem or pathway that their identifiers have in BiGG, VMH, KEGG or MetaCyc, so a group may be only a fragment of its pathway.

reaction | equation | compartment | EC | gene rule | PMID
oligopeptide-transporting ATPase | H2O [cytosol] + ATP [cytosol] + Cys-Gly [extracellular space] => ADP [cytosol] + Phosphate [cytosol] + H+ [cytosol] + Cys-Gly [cytosol] | several | 3.6.3.23 | bin15.fa_assembly.RAST.CDS.141 and bin15.fa_assembly.RAST.CDS.141_mRNA | -
ATP phosphohydrolase (polar-amino-acid-importing) | H2O [cytosol] + ATP [cytosol] + L-Aspartate [extracellular space] => ADP [cytosol] + Phosphate [cytosol] + L-Aspartate [cytosol] + H+ [cytosol] | several | 3.6.3.21 | bin15.fa_assembly.RAST.CDS.518_mRNA and bin15.fa_assembly.RAST.CDS.518 | -
formate transport in via proton symport | Formate [extracellular space] + H+ [extracellular space] <=> Formate [cytosol] + H+ [cytosol] | several | - | - | -
Succintate transport via proton symport (3 H) | Succinate [cytosol] + 3 H+ [cytosol] => Succinate [extracellular space] + 3 H+ [extracellular space] | several | - | - | -
nonpolar-amino-acid-transporting ATPase | H2O [cytosol] + ATP [cytosol] + L-Methionine [extracellular space] => ADP [cytosol] + Phosphate [cytosol] + L-Methionine [cytosol] + H+ [cytosol] | several | 3.6.3.22 | - | -

Subsystem: Transport, Inner Membrane